AGORA2 Staphylococcus aureus subsp aureus CGS01: Nucleotide interconversion
Organism: Staphylococcus aureus subsp aureus CGS01
67 reactions and 30 genes.

- 2,3-cyclic UMP(1-) + H2O => 3-UMP(2-) + H+ in the cytosol. 2,3-Cyclic UMP 3-nucleotidohydrolase (EC 3.1.4.16), encoded by CGSSA01_RS18335 or CGSSA01_RS22140. MetaNetX MNXR34.
- 2,3-Cyclic CMP + H2O => 3-cmp + H+ in the cytosol. 2,3-Cyclic CMP 3-nucleotidohydrolase (EC 3.1.4.16), encoded by CGSSA01_RS18335 or CGSSA01_RS22140. MetaNetX MNXR35.
- 2,3-Cyclic AMP + H2O => 3-AMP(2-) + H+ in the cytosol. 2,3-Cyclic AMP 3-nucleotidohydrolase (EC 3.1.4.16), encoded by CGSSA01_RS22140 or CGSSA01_RS18335. MetaNetX MNXR36.
- 2,3-Cyclic GMP + H2O => 3-GMP + H+ in the cytosol. 2,3-Cyclic GMP 3-nucleotidohydrolase (EC 3.1.4.16), encoded by CGSSA01_RS18335 or CGSSA01_RS22140. MetaNetX MNXR37.
- AMP + ATP <=> 2 ADP in the cytosol. Adenylate Kinase (EC 2.7.4.3), encoded by 543539.3.630_17.peg. Rhea 12976; KEGG R00127; MetaNetX MNXR95450.
- AMP + triphosphate(5-) <=> ADP + Diphosphate in the cytosol. adenylate kinase (Inorganic triphosphate) (EC 2.7.4.3), encoded by CGSSA01_RS19055. MetaNetX MNXR480.
- AMP + GTP <=> ADP + GDP in the cytosol. Adentylate Kinase (GTP) (EC 2.7.4.10, 2.7.4.4), encoded by 543539.3.630_17.peg. MetaNetX MNXR95452.
- ATP => 3,5-cyclic AMP(1-) + Diphosphate in the cytosol. Adenylate Cyclase (EC 4.6.1.1), encoded by CGSSA01_RS22240 or CGSSA01_RS22240. Rhea 15392; KEGG R00089; MetaNetX MNXR95444.
- ADPribose + H2O => AMP + 2 H+ + alpha-D-Ribose 5-phosphate in the cytosol. ADPribose Diphosphatase (EC 3.6.1.13), encoded by CGSSA01_RS16770. MetaNetX MNXR95480.
- H2O + adenosine 3,5-bismonophosphate(4-) => AMP + phosphate in the cytosol. 3, 5-Bisphosphate Nucleotidase (EC 3.1.3.7, 3.1.3.97), no gene assigned. Rhea 10043; KEGG R00188; MetaNetX MNXR96321.
- ATP + Cytidine => ADP + CMP + H+ in the cytosol. ATPcytidine 5-Phosphotransferase (EC 2.7.1.213, 2.7.1.48), encoded by CGSSA01_RS16220. Rhea 24677; KEGG R00513; MetaNetX MNXR97041.
- Cytidine + GTP => CMP + GDP + H+ in the cytosol. cytidine kinase (GTP) (EC 2.7.1.213, 2.7.1.48), encoded by CGSSA01_RS16220. Rhea 28165; KEGG R00517; MetaNetX MNXR97042.
- ATP + CMP <=> ADP + CDP in the cytosol. Cytidylate Kinase (CMP) (EC 2.7.4.14, 2.7.4.25), encoded by CGSSA01_RS20875. Rhea 11603; KEGG R00512; MetaNetX MNXR97047.
- AMP + CTP <=> ADP + CDP in the cytosol. adenylate kinase (CTP), encoded by 543539.3.630_17.peg.
- ATP + CDP <=> ADP + CTP in the cytosol. Nucleoside-Diphosphate Kinase (ATP:CDP) (EC 2.7.4.6), encoded by CGSSA01_RS20935. Rhea 25240; KEGG R00570; MetaNetX MNXR101936.
- CTP + Reduced thioredoxin => dCTP + H2O + Oxidized thioredoxin in the cytosol. ribonucleoside-triphosphate reductase (CTP) (EC 1.17.4.2), encoded by CGSSA01_RS24305. KEGG R02022; MetaNetX MNXR104076.
- AMP + dCTP <=> ADP + dCDP in the cytosol. adenylate kinase (dCTP), encoded by 543539.3.630_17.peg.
- ATP + dCMP <=> ADP + dCDP in the cytosol. Cytidylate Kinase (dCMP) (EC 2.7.4.13, 2.7.4.14, 2.7.4.25), encoded by CGSSA01_RS20875. Rhea 25097; KEGG R01665; MetaNetX MNXR97053.
- ATP + dCDP <=> ADP + dCTP in the cytosol. Nucleoside-Diphosphate Kinase (ATP:dCDP) (EC 2.7.4.6), encoded by CGSSA01_RS20935. Rhea 27681; KEGG R02326; MetaNetX MNXR101939.
- CDP + Reduced thioredoxin => dCDP + H2O + Oxidized thioredoxin in the cytosol. Ribonucleoside-Diphosphate Reductase (CDP) (EC 1.17.4.1), encoded by CGSSA01_RS27065 and CGSSA01_RS27075 and CGSSA01_RS27070. KEGG R02024; MetaNetX MNXR104064.
- ATP + Deoxyuridine => ADP + dUMP + H+ in the cytosol. Deoxyuridine Kinase (ATP:Deoxyuridine) (EC 2.7.1.145, 2.7.1.21), encoded by CGSSA01_RS24475. Rhea 28209; KEGG R02099; MetaNetX MNXR97817.
- dUMP + 5,10-Methylenetetrahydrofolate => 7,8-Dihydrofolate + dTMP in the cytosol. Thymidylate Synthase (EC 2.1.1.45), encoded by 543539.3.2660_20.peg. KEGG R02101; MetaNetX MNXR104889.
- ATP + dTMP => ADP + dTDP in the cytosol. DTMP Kinase (EC 2.7.4.12, 2.7.4.13, 2.7.4.9), encoded by CGSSA01_RS28110. Rhea 13520; KEGG R02094; MetaNetX MNXR97804.
- AMP + dTTP <=> ADP + dTDP in the cytosol. adenylate kinase (dTTP), encoded by 543539.3.630_17.peg.
- ATP + dTDP <=> ADP + dTTP in the cytosol. Nucleoside-Diphosphate Kinase (ATP:dTDP) (EC 2.7.4.6), encoded by CGSSA01_RS20935. Rhea 27685; KEGG R02093; MetaNetX MNXR101937.
- Deoxyuridine + phosphate <=> 2-Deoxy-D-ribose 1-phosphate + uracil in the cytosol. Deoxyuridine Phosphorylase (EC 2.4.2.1, 2.4.2.2, 2.4.2.3, 2.4.2.4), encoded by (CGSSA01_RS26840 or CGSSA01_RS28670) or CGSSA01_RS24385. Rhea 22827; KEGG R02484; MetaNetX MNXR97818.
- H2O + Inosine => Hypoxanthine + D-ribose in the cytosol. Inosine hydrolase (EC 3.2.2.8), encoded by CGSSA01_RS17860. MetaNetX MNXR69281.
- ATP + GDP <=> ADP + GTP in the cytosol. Nucleoside-Diphosphate Kinase (ATP:GDP) (EC 2.7.4.6), encoded by CGSSA01_RS20935. Rhea 27689; KEGG R00330; MetaNetX MNXR96119.
- ATP + UDP <=> ADP + UTP in the cytosol. Nucleoside-Diphosphate Kinase (ATP:UDP) (EC 2.7.4.6), encoded by 543539.3.1006_16.peg. Rhea 25101; KEGG R00156; MetaNetX MNXR101935.
- ATP + Ammonium + UTP => ADP + CTP + 2 H+ + phosphate in the cytosol. CTP Synthase (NH3) (EC 6.3.4.2), encoded by CGSSA01_RS24435. Rhea 16600; KEGG R00571; MetaNetX MNXR96944.
- Cytidine + UTP => CMP + H+ + UDP in the cytosol. UTPcytidine 5-phosphotransferase (EC 2.7.1.48), encoded by CGSSA01_RS16220. MetaNetX MNXR73672.
- Reduced thioredoxin + UTP => dUTP + H2O + Oxidized thioredoxin in the cytosol. ribonucleoside-triphosphate reductase (UTP) (EC 1.17.4.2), encoded by CGSSA01_RS24305. KEGG R02023; MetaNetX MNXR104079.
- AMP + dUTP <=> ADP + dUDP in the cytosol. adenylate kinase (dUTP), encoded by 543539.3.630_17.peg.
- ATP + dUDP <=> ADP + dUTP in the cytosol. Nucleoside-Diphosphate Kinase (ATP:dUDP) (EC 2.7.4.6), encoded by CGSSA01_RS20935. Rhea 28585; KEGG R02331; MetaNetX MNXR101938.
- AMP + UTP <=> ADP + UDP in the cytosol. Uridine triphosphate:AMP phosphotransferase (EC 2.7.4.10), encoded by 543539.3.630_17.peg. MetaNetX MNXR73615.
- AMP + H2O => Adenosine + phosphate in the cytosol. 5-Nucleotidase (AMP) (EC 3.1.3.5), encoded by CGSSA01_RS20525. Rhea 29378; KEGG R00183; MetaNetX MNXR102037.
- Adenosine + phosphate <=> Adenine + alpha-D-Ribose 1-phosphate in the cytosol. Purine-Nucleoside Phosphorylase (Adenosine) (EC 2.4.2.1), encoded by CGSSA01_RS26840 or CGSSA01_RS28670. Rhea 27645; KEGG R01561; MetaNetX MNXR103343.
- phosphate + xanthosine <=> alpha-D-Ribose 1-phosphate + Xanthine in the cytosol. Purine-Nucleoside Phosphorylase (Xanthosine) (EC 2.4.2.-, 2.4.2.1), encoded by CGSSA01_RS26840 or CGSSA01_RS28670. Rhea 27641; KEGG R02297; MetaNetX MNXR103349.
- ADP + Reduced thioredoxin => dADP + H2O + Oxidized thioredoxin in the cytosol. Ribonucleoside-Diphosphate Reductase (ADP) (EC 1.17.4.1), encoded by CGSSA01_RS27065 and CGSSA01_RS27075 and CGSSA01_RS27070. KEGG R02017; MetaNetX MNXR104060.
- AMP + dATP <=> ADP + dADP in the cytosol. adenylate kinase (dATP), encoded by 543539.3.630_17.peg.
- dATP + GMP <=> dADP + GDP in the cytosol. guanylate kinase (GMPdATP) (EC 2.7.4.8), encoded by CGSSA01_RS16925. MetaNetX MNXR69139.
- ATP + dADP <=> ADP + dATP in the cytosol. Nucleoside-Diphosphate Kinase (ATP:dADP) (EC 2.7.4.6), encoded by CGSSA01_RS20935. Rhea 27677; KEGG R01137; MetaNetX MNXR101940.
- ATP + dAMP(2-) <=> ADP + dADP in the cytosol. ATP:AMP Phosphotransferase Ec:2.7.4.11, encoded by CGSSA01_RS19055. MetaNetX MNXR68634.
- GDP + Reduced thioredoxin => dGDP + H2O + Oxidized thioredoxin in the cytosol. Ribonucleoside-Diphosphate Reductase (GDP) (EC 1.17.4.1), encoded by CGSSA01_RS27065 and CGSSA01_RS27075 and CGSSA01_RS27070. KEGG R02019; MetaNetX MNXR104062.
- AMP + dGTP <=> ADP + dGDP in the cytosol. adenylate kinase (dGTP), encoded by 543539.3.630_17.peg.
- ATP + dGMP <=> ADP + dGDP in the cytosol. Deoxyguanylate Kinase (dGMP:ATP) (EC 2.7.4.12, 2.7.4.13, 2.7.4.8), encoded by CGSSA01_RS16925. Rhea 12700; KEGG R02090; MetaNetX MNXR97320.
- ATP + dGDP <=> ADP + dGTP in the cytosol. Nucleoside-Diphosphate Kinase (ATP:dGDP) (EC 2.7.4.6), encoded by CGSSA01_RS20935. Rhea 27693; KEGG R01857; MetaNetX MNXR96118.
- Reduced thioredoxin + UDP => dUDP + H2O + Oxidized thioredoxin in the cytosol. Ribonucleoside-Diphosphate Reductase (UDP) (EC 1.17.4.1), encoded by CGSSA01_RS27065 and CGSSA01_RS27070 and CGSSA01_RS27075. KEGG R02018; MetaNetX MNXR104066.
- ATP + Reduced thioredoxin => dATP + H2O + Oxidized thioredoxin in the cytosol. ribonucleoside-triphosphate reductase (ATP) (EC 1.17.4.2), encoded by CGSSA01_RS24305. KEGG R02014; MetaNetX MNXR104070.
- GTP + Reduced thioredoxin => dGTP + H2O + Oxidized thioredoxin in the cytosol. ribonucleoside-triphosphate reductase (GTP) (EC 1.17.4.2), encoded by CGSSA01_RS24305. KEGG R02020; MetaNetX MNXR104073.
- ATP + Thymidine => ADP + dTMP + H+ in the cytosol. Thymidine Kinase (ATP:Thymidine) (EC 2.7.1.145, 2.7.1.21), encoded by CGSSA01_RS24475. KEGG R01567; MetaNetX MNXR104885.
- ATP + UMP => ADP + UDP in the cytosol. uridylate kinase (UMP) (EC 2.7.4.22), no gene assigned.
- L-aspartate + GTP + IMP => N6-(1,2-Dicarboxyethyl)-AMP + GDP + 2 H+ + phosphate in the cytosol. Adenylosuccinate Synthase (EC 6.3.4.4), encoded by 543539.3.920.peg. Rhea 15756; KEGG R01135; MetaNetX MNXR95495.
- Cytidine + ITP(3-) => CMP + H+ + IDP(3-) in the cytosol. ITPcytidine 5-phosphotransferase (EC 2.7.4.14), encoded by CGSSA01_RS20875. MetaNetX MNXR73711.
- ATP + IDP(3-) <=> ADP + ITP(3-) in the cytosol. Nucleoside-Diphosphate Kinase (ATP:IDP) (EC 2.7.4.6), encoded by CGSSA01_RS20935. Rhea 30350; KEGG R00722; MetaNetX MNXR101941.
- ATP + 2-deoxyadenosine => ADP + dAMP(2-) + H+ in the cytosol. Deoxyadenosine Kinase (EC 2.7.1.145, 2.7.1.74, 2.7.1.76), encoded by (CGSSA01_RS26020 or CGSSA01_RS26025) and (CGSSA01_RS26025 or CGSSA01_RS26020). Rhea 23455; KEGG R02089; MetaNetX MNXR97079.
- dAMP(2-) + H2O => 2-deoxyadenosine + phosphate in the cytosol. 5-Nucleotidase (dAMP) (EC 3.1.3.5, 3.1.3.89), encoded by CGSSA01_RS20525. Rhea 29374; KEGG R02088; MetaNetX MNXR102036.
- ATP + GMP <=> ADP + GDP in the cytosol. Guanylate Kinase (GMP:ATP) (EC 2.7.4.8), encoded by CGSSA01_RS16925. Rhea 20783; KEGG R00332; MetaNetX MNXR100144.
- GMP + 2 H+ + NADPH => IMP + NADP+ + Ammonium in the cytosol. GMP Reductase (EC 1.7.1.7), encoded by 543539.3.357.peg. Rhea 17188; KEGG R01134; MetaNetX MNXR100382.
- H2O + IMP + NAD+ => H+ + NADH + Xanthosine 5-phosphate in the cytosol. IMP Dehydrogenase (EC 1.1.1.205), encoded by 543539.3.799_19.peg. Rhea 11711; KEGG R01130; MetaNetX MNXR100830.
- ATP + L-glutamine + H2O + Xanthosine 5-phosphate => AMP + L-glutamate + GMP + 2 H+ + Diphosphate in the cytosol. GMP Synthase (EC 6.3.5.2), encoded by 543539.3.798_17.peg. Rhea 11683; KEGG R01231; MetaNetX MNXR100384.
- GMP + H2O => Guanosine + phosphate in the cytosol. 5-Nucleotidase (GMP) (EC 3.1.3.5), encoded by CGSSA01_RS20525. Rhea 27717; KEGG R01227; MetaNetX MNXR100381.
- Guanosine + H2O => Guanine + D-ribose in the cytosol. Guanosine ribohydrolase (EC 3.2.2.1), encoded by CGSSA01_RS17860. MetaNetX MNXR69180.
- H2O + Xanthosine 5-phosphate => phosphate + xanthosine in the cytosol. 5-Nucleotidase (XMP) (EC 3.1.3.5), encoded by CGSSA01_RS20525. Rhea 28533; KEGG R02719; MetaNetX MNXR102029.
- H2O + xanthosine => D-ribose + Xanthine in the cytosol. Xanthosine hydrolase (EC 3.2.2.8), encoded by CGSSA01_RS17860. MetaNetX MNXR70077.
- dGMP + H2O => Deoxyguanosine + phosphate in the cytosol. 5-Nucleotidase (dGMP) (EC 3.1.3.5, 3.1.3.89), encoded by CGSSA01_RS20525. Rhea 29382; KEGG R01968; MetaNetX MNXR102038.
- ATP + Deoxyguanosine => ADP + dGMP + H+ in the cytosol. ATP:Deoxyguanosine 5-Phosphotransferase (EC 2.7.1.113), encoded by (CGSSA01_RS26025 or CGSSA01_RS26020) and (CGSSA01_RS26025 or CGSSA01_RS26020). MetaNetX MNXR1527.